EMBL GEMs Alistipes indistinctus YIT 12060: Fatty acid activation
Organism: Alistipes indistinctus YIT 12060
3 reactions and 1 gene.
The model file names no subsystems; reactions are grouped by the subsystem or pathway that their identifiers have in BiGG, VMH, KEGG or MetaCyc, so a group may be only a fragment of its pathway.

1. Fatty acid  CoA ligase  hexadecanoate, EC 6.2.1.3
   ATP + Coenzyme A + Hexadecanoate (n-C16:0) → AMP + Palmitoyl-CoA (n-C16:0CoA) + Diphosphate  (cytosol)
   Genes: NQ495_RS02525

2. Fatty acid  CoA ligase  hexadecenoate
   ATP + Coenzyme A + Hexadecenoate (n-C16:1) → AMP + Hexadecenoyl-CoA (n-C16:1CoA) + Diphosphate  (cytosol)
   Genes: NQ495_RS02525

3. Fatty acid  CoA ligase  octadecenoate
   ATP + Coenzyme A + Octadecenoate (n-C18:1) → AMP + Octadecenoyl-CoA (n-C18:1CoA) + Diphosphate  (cytosol)
   Genes: NQ495_RS02525